Nicotinate and nicotinamide metabolism in Lactobacillus reuteri (strain ATCC 55730 / SD2112)
Subsystem of Path2Models BMID000000141561, a genome-scale metabolic model of Lactobacillus reuteri (strain ATCC 55730 / SD2112). It holds 20 reactions and 17 genes.
The model assigns no subsystems; reactions are grouped by the KEGG pathway of their KEGG reaction, so a group may be only a fragment of its pathway. Arrows are two-way because the pipeline did not curate directions.

- H(+) + hydrogen peroxide + Iminoaspartate <=> dioxygen + L-aspartate(1-) in the intracellular. L-aspartate:oxygen oxidoreductase (EC 1.4.3.16), encoded by MetaCyc_GH1M_694_MONOMER.
- Iminoaspartate + glycerone phosphate <=> 2 H2O + quinolinate(2-) + phosphate in the intracellular. glycerone phosphate:iminosuccinate alkyltransferase (cyclizing) (EC 2.5.1.72), no gene assigned.
- 2 H(+) + 5-phosphoribosyl diphosphate + quinolinate(2-) <=> diphosphate(3-) + CO(2) + nicotinate beta-D-ribonucleotide in the intracellular. Nicotinate-nucleotide:pyrophosphate phosphoribosyltransferase (carboxylating) (EC 2.4.2.19), no gene assigned.
- nicotinate beta-D-ribonucleotide + H2O <=> beta-D-ribosylnicotinate + phosphate in the intracellular. Nicotinate D-ribonucleotide phosphohydrolase (EC 3.1.3.5), encoded by HMPREF0538_20056.
- H(+) + nicotinate + alpha-D-ribose 1-phosphate(2-) <=> beta-D-ribosylnicotinate + phosphate in the intracellular. Nicotinate D-ribonucleoside:orthophosphate ribosyltransferase (EC 2.4.2.1), encoded by HMPREF0538_21257.
- H(+) + nicotinate beta-D-ribonucleotide + ATP <=> diphosphate(3-) + deamido-NAD(2-) in the intracellular. ATP:nicotinamide-nucleotide adenylyltransferase (EC 2.7.7.1, 2.7.7.18), encoded by HMPREF0538_20249 or MetaCyc_GH1M_261_MONOMER.
- H(+) + diphosphate(3-) + AMP + NAD(+) <=> NH4(+) + ATP + deamido-NAD(2-) in the intracellular. deamido-NAD+:ammonia ligase (AMP-forming) (EC 6.3.1.5, 6.3.5.1), encoded by HMPREF0538_21489 or MetaCyc_GH1M_1555_MONOMER.
- H2O + ATP + deamido-NAD(2-) + L-glutamine zwitterion <=> H(+) + diphosphate(3-) + AMP + NAD(+) + L-glutamate in the intracellular. Deamido-NAD+:L-glutamine amido-ligase (AMP-forming) (EC 6.3.1.5, 6.3.5.1), encoded by HMPREF0538_21489 or MetaCyc_GH1M_1555_MONOMER.
- H(+) + ATP + beta-nicotinamide D-ribonucleotide <=> diphosphate(3-) + NAD(+) in the intracellular. ATP:nicotinamide-nucleotide adenylyltransferase (EC 2.7.7.1, 2.7.7.18), encoded by HMPREF0538_20249.
- H(+) + NADP(+) + ADP <=> ATP + NAD(+) in the intracellular. ATP:NAD+ 2'-phosphotransferase (EC 2.7.1.23), encoded by HMPREF0538_21809 or MetaCyc_GH1M_1910_MONOMER.
- NADPH + NAD(+) <=> NADH(2-) + NADP(+) in the intracellular. NADPH:NAD+ oxidoreductase (EC 1.6.1.1, 1.6.1.2), encoded by HMPREF0538_21809.
- H2O + NAD(+) <=> H(+) + nicotinamide + ADP-D-ribose in the intracellular. NAD nucleosidase, mitochondrial (EC 3.2.2.5, 3.2.2.6, 3.5.1.-), no gene assigned.
- H(+) + nicotinamide + beta-D-ribose <=> beta-nicotinamide D-riboside + H2O in the intracellular. N-ribosylnicotinamide ribohydrolase (EC 3.2.2.1, 3.2.2.3), encoded by HMPREF0538_20831.
- H2O + beta-nicotinamide D-ribonucleotide <=> beta-nicotinamide D-riboside + phosphate in the intracellular. Nicotinamide ribonucleotide phosphohydrolase (EC 3.1.3.5), encoded by HMPREF0538_20056.
- H(+) + nicotinamide + alpha-D-ribose 1-phosphate(2-) <=> beta-nicotinamide D-riboside + phosphate in the intracellular. N-Ribosylnicotinamide:orthophosphate ribosyltransferase (EC 2.4.2.1), encoded by HMPREF0538_21257.
- H2O + nicotinamide <=> NH4(+) + nicotinate in the intracellular. Nicotinamide amidohydrolase (EC 3.5.1.19), encoded by MetaCyc_GH1M_580_MONOMER.
- H(+) + nicotinate + 5-phosphoribosyl diphosphate <=> diphosphate(3-) + nicotinate beta-D-ribonucleotide in the intracellular. Nicotinate D-ribonucleotide:diphosphate phosphoribosyltransferase (EC 2.4.2.11), encoded by HMPREF0538_20424 or HMPREF0538_21488 or MetaCyc_GH1M_456_MONOMER or MetaCyc_GH1M_1554_MONOMER.
- H2O + beta-nicotinamide D-ribonucleotide <=> NH4(+) + nicotinate beta-D-ribonucleotide in the intracellular. Nicotinamide-D-ribonucleotide amidohydrolase (EC 3.5.1.42), encoded by MetaCyc_GH1M_1825_MONOMER.
- H2O + beta-nicotinamide D-ribonucleotide <=> H(+) + nicotinamide + D-ribose 5-phosphate in the intracellular. Nicotinamide D-ribonucleotide phosphoribohydrolase (EC 3.2.2.14), no gene assigned.
- H2O + NAD(+) <=> 2 H(+) + AMP + beta-nicotinamide D-ribonucleotide in the intracellular. NAD+ phosphohydrolase (EC 3.6.1.22, 3.6.1.9, 6.5.1.2), encoded by MetaCyc_GH1M_66_MONOMER.